D2M19 (xinsun12/ChemostatModel_ModularDenitrification_clean): Energy Metabolism
Organism: an organism or community that the file does not name
8 reactions and 6 genes.
The model file names no subsystems; reactions are grouped by the subsystem or pathway that their identifiers have in BiGG, VMH, KEGG or MetaCyc, so a group may be only a fragment of its pathway.

- 2 Fe3+ [extracellular space] + Ubiquinol [cytosol] → 2 Fe2+ [extracellular space] + 2 H+ [extracellular space] + Ubiquinone [cytosol]. Quinon:iron(III) oxidoreductase, no gene assigned.
- 4 H+ [cytosol] + 0.5 O2 [cytosol] + 2 Ferrocytochrome C [cytosol] → H2O [cytosol] + 2 H+ [periplasm] + 2 Ferricytochrome c [cytosol]. Cytochrome-c oxidase (2 protons translocated) periplasm (EC 1.9.3.1), encoded by SEED_fig_6666666_289150_peg_3667.
- Ferrocytochrome c C42H53FeN8O6S2 + Ferricytochrome c ⇌ Ferricytochrome b + Ferrocytochrome C in the cytosol. Cytochrome b Cytochrome c electron transfer, encoded by SEED_fig_6666666_289150_peg_579.
- Menaquinol 8 [cytosol] + 2 Ferricytochrome b [cytosol] → Menaquinone 8 [cytosol] + 2 H+ [periplasm] + 2 Ferrocytochrome c C42H53FeN8O6S2 [cytosol]. Cytochrome b Menaquinone oxidoreductase, encoded by SEED_fig_6666666_289150_peg_542.
- H+ [cytosol] + Menaquinol 8 [cytosol] + 2 Ferricytochrome c [cytosol] → Menaquinone 8 [cytosol] + 3 H+ [periplasm] + 2 Ferrocytochrome C [cytosol]. Menaquinone cytochrome oxidoreductase (periplasmic) 3 proton translocated / 2e-, encoded by SEED_fig_6666666_289150_peg_1352 or SEED_fig_6666666_289150_peg_3356.
- H+ [cytosol] + Ferricytochrome c [cytosol] + Periplasmic cytochromes c type - reduced [periplasm] → H+ [periplasm] + Ferrocytochrome C [cytosol] + Periplasmic cytochromes c type oxidized [periplasm]. Periplasmic Cytochromes Intracellular cytochrome electron transfer (proton coupled, 1 H+ in), encoded by SEED_fig_6666666_289150_peg_579.
- NADH + 2 Rubredoxin oxidized → H+ + NAD+ + 2 Rubredoxin reduced in the cytosol. Rubredoxin oxidoreductase, encoded by SEED_fig_6666666_289150_peg_926.
- 4 H+ + O2 + 4 Rubredoxin reduced → 2 H2O + 4 Rubredoxin oxidized in the cytosol. Rubredoxin oxygen reductase, encoded by SEED_fig_6666666_289150_peg_926.